A KEGG organism pathway
Organism: Helicobacter pylori PeCan18 (Prokaryotes > Bacteria > Campylobacterota > Helicobacter)
Derived from the reference map by orthology, which does not show that the pathway is active here.

Reactions
  beta-Alanine => Pantothenate. ATP + (R)-Pantoate + beta-Alanine <=> AMP + Diphosphate + Pantothenate (R02473, EC 6.3.2.1). Catalysed by pantoate--beta-alanine ligase: panC (HPPC18_00030).
  L-Aspartate => beta-Alanine. L-Aspartate <=> beta-Alanine + CO2 (R00489, EC 4.1.1.11). Catalysed by aspartate 1-decarboxylase: HPPC18_00155.

The pathway described above: beta-Alanine metabolism - Helicobacter pylori PeCan18
KEGG pathway hca00410
Class: Metabolism > Metabolism of other amino acids
